One subsystem of bin_134 (David-Lee86/min-com-choc), a genome-scale metabolic model of an organism or community that the file does not name: 4 reactions.

1. GTP 7,8-8,9-dihydrolase
   GTP + H2O → H+ + formate + 7,8-dihydroneopterin 3'-triphosphate  (cytosol)

2. 2-Amino-4-hydroxy-6-(erythro-1,2,3-trihydroxypropyl)
   7,8-dihydroneopterin 3'-triphosphate → (6R)-6-pyruvoyl-5,6,7,8-tetrahydropterin + triphosphate + H+  (cytosol)

3. 6-Lactoyl-5,6,7,8-tetrahydropterin:NADP+ 2'-oxidoreductase
   (6R)-6-pyruvoyl-5,6,7,8-tetrahydropterin + NADPH + H+ → (6R)-6-lactoyl-5,6,7,8-tetrahydropterin + NADP+  (cytosol)

4. Tetrahydrobiopterin:NADP+ oxidoreductase
   (6R)-6-lactoyl-5,6,7,8-tetrahydropterin + NADPH + H+ → (6R)-L-erythro-5,6,7,8-tetrahydrobiopterin + NADP+  (cytosol)

Subsystem: erythro-tetrahydrobiopterin biosynthesis I